Tropane, piperidine and pyridine alkaloid biosynthesis in Nocardia cyriacigeorgica (strain GUH-2)
Subsystem of Path2Models BMID000000141036, a genome-scale metabolic model of Nocardia cyriacigeorgica (strain GUH-2). It holds 3 reactions and 5 genes.
The model assigns no subsystems; reactions are grouped by the KEGG pathway of their KEGG reaction, so a group may be only a fragment of its pathway. Arrows are two-way because the pipeline did not curate directions.

1. L-Phenylalanine:2-oxoglutarate aminotransferase, EC 2.6.1.1, 2.6.1.24, 2.6.1.42, 2.6.1.5, 2.6.1.57, 2.6.1.58, 2.6.1.60, 2.6.1.7, 2.6.1.9
   2-oxoglutarate + L-phenylalanine <-> keto-phenylpyruvate + L-glutamate  (intracellular)
   Genes: NOCYR_0184 or NOCYR_1683 or NOCYR_2001 or NOCYR_5382

2. L-phenylalanine:pyruvate aminotransferase, EC 2.6.1.58
   pyruvate + L-phenylalanine <-> keto-phenylpyruvate + L-alanine zwitterion  (intracellular)
   Genes: NOCYR_0184 or NOCYR_1683 or NOCYR_2001 or NOCYR_5382

3. L-Lysine:NAD+ 6-oxidoreductase (deaminating), EC 1.4.1.18
   H2O + L-lysinium(1+) + NAD(+) <-> H(+) + NADH(2-) + NH4(+) + allysine zwitterion  (intracellular)
   Genes: NOCYR_1048

Genes: NOCYR_0184, NOCYR_1683, NOCYR_2001, NOCYR_5382, NOCYR_1048